# Cardiolipin Biosynthesis CL(a-13:0/a-13:0/a-17:0/i-20:0)[rac] (SMP0588831)

Organism: Rattus norvegicus
Category: Metabolite Pathway / Metabolic
Propagated by homology from SMP0356225

## Description
Cardiolipin (CL) is an important component of the inner mitochondrial membrane where it constitutes about 20% of the total lipid composition. It is essential for the optimal function of numerous enzymes that are involved in mitochondrial energy metabolism (Wikipedia). Cardiolipin biosynthesis occurs mainly in the mitochondria, but there also exists an alternative synthesis route for CDP-diacylglycerol that takes place in the endoplasmic reticulum. This second route may supplement this pathway. All membrane-localized enzymes are coloured dark green in the image. First, dihydroxyacetone phosphate (or glycerone phosphate) from glycolysis is used by the cytosolic enzyme glycerol-3-phosphate dehydrogenase [NAD(+)] to synthesize sn-glycerol 3-phosphate. Second, the mitochondrial outer membrane enzyme glycerol-3-phosphate acyltransferase esterifies an acyl-group to the sn-1 position of sn-glycerol 3-phosphate to form 1-acyl-sn-glycerol 3-phosphate (lysophosphatidic acid or LPA). Third, the enzyme 1-acyl-sn-glycerol-3-phosphate acyltransferase converts LPA into phosphatidic acid (PA or 1,2-diacyl-sn-glycerol 3-phosphate) by esterifying an acyl-group to the sn-2 position of the glycerol backbone. PA is then transferred to the inner mitochondrial membrane to continue cardiolipin synthesis. Fourth, magnesium-dependent phosphatidate cytidylyltransferase catalyzes the conversion of PA into CDP-diacylglycerol. Fifth, CDP-diacylglycerol--glycerol-3-phosphate 3-phosphatidyltransferase synthesizes phosphatidylglycerophosphate (PGP). Sixth, phosphatidylglycerophosphatase and protein-tyrosine phosphatase dephosphorylates PGP to form phosphatidylglycerol (PG). Last, cardiolipin synthase catalyzes the synthesis of cardiolipin by transferring a phosphatidyl group from a second CDP-diacylglycerol to PG. It requires a divalent metal cation cofactor.

## References
PMID 15057822, PMID 22673903, PMID 15489334, PMID 15632090